One subsystem of AGORA2 Bacillus cereus VD140, a genome-scale metabolic model of Bacillus cereus VD140, version 2.01: 47 reactions and 82 genes.

- 5-Deoxyadenosine + Water -> 5-deoxyribose + Adenine in the cytosol. 5-deoxyadenosine nuclosidase, no gene assigned.
- N(2)-acetyl-L-ornithine + 2-Oxoglutarate <-> 2-acetamido-5-oxopentanoate + L-glutamate in the cytosol. acetylornithine transaminase (EC 2.6.1.11), encoded by 1053235.3.4446_7.peg.
- ATP + L-glutamate -> ADP + L-Glutamate 5-phosphate in the cytosol. glutamate 5-kinase (EC 2.7.2.11), encoded by 1053235.3.3206.peg.
- L-Glutamate 5-phosphate + proton + Nicotinamide adenine dinucleotide phosphate - reduced <-> L-Glutamate 5-semialdehyde + Nicotinamide adenine dinucleotide phosphate + hydrogenphosphate in the cytosol. Glutamate-5-semialdehyde dehydrogenase, reversible (EC 1.2.1.41), encoded by 1053235.3.3205.peg.
- N(2)-acetyl-L-ornithine + L-glutamate <-> N-acetyl-L-glutamate(2-) + Ornithine in the cytosol. ornithine transacetylase (EC 2.3.1.35), encoded by 1053235.3.2199_17.peg.
- N-acetyl-L-glutamate(2-) + ATP -> N-acetyl-L-gamma-glutamyl phosphate(3-) + ADP in the cytosol. acetylglutamate kinase (EC 2.7.2.8), encoded by 1053235.3.4445_19_1.peg.
- 4-Aminobutanoate + L-arginine <-> 4-Guanidinobutanoate + Ornithine in the cytosol. L-Arginine:glycine amidinotransferase, encoded by WP_000667676.1 or IIY_RS01790 or IIY_RS16765.
- 4-Guanidinobutanoate + Water <-> 4-Aminobutanoate + Urea in the cytosol. 4-Guanidinobutanoate amidinohydrolase, encoded by IIY_RS22650.
- Ornithine -> Ammonium + L-proline in the cytosol. ornithine cyclodeaminase (EC 4.3.1.12), encoded by 1053235.3.844.peg or 1053235.3.846.peg.
- Nicotinamide adenine dinucleotide phosphate + L-proline <-> 1-Pyrroline-5-carboxylate + 2 proton + Nicotinamide adenine dinucleotide phosphate - reduced in the cytosol. L-ProlineNADP+ 5-oxidoreductase (EC 1.5.1.2), encoded by (WP_016119000.1 or IIY_RS15500 or IIY_RS14725 or IIY_RS28490 or WP_016118606.1 or WP_016118204.1 or IIY_RS20830 or WP_000360727.1) or IIY_RS21825.
- 2-Oxoglutarate + O2 + L-proline -> trans-4-hydroxy-L-proline + Carbon dioxide + Succinate in the cytosol. L-Proline,2-oxoglutarate:oxygen oxidoreductase (4-hydroxylating) (EC 1.14.11.2), encoded by IIY_RS21355.
- trans-4-hydroxy-L-proline <-> cis-4-Hydroxy-D-proline in the cytosol. trans-4-Hydroxy-L-proline 2-epimerase (EC 5.1.1.8), encoded by IIY_RS13995.
- cis-4-Hydroxy-D-proline + O2 -> 1-Pyrroline-4-hydroxy-2-carboxylate + Hydrogen peroxide + proton in the cytosol. cis-4-Hydroxy-D-proline:oxygen oxidoreductase (deaminating) (EC 1.4.3.3), encoded by IIY_RS14000.
- 1-Pyrroline-4-hydroxy-2-carboxylate + Water + proton <-> 2,5-Dioxopentanoate + Ammonium in the cytosol. 1-Pyrroline-4-hydroxy-2-carboxylate aminohydrolase (decyclizing) (EC 3.5.4.22), encoded by IIY_RS13985 or (IIY_RS16815 or IIY_RS20700).
- trans-4-hydroxy-L-proline + Flavin adenine dinucleotide oxidized <-> L-1-Pyrroline-3-hydroxy-5-carboxylate + Flavin adenine dinucleotide reduced + proton in the cytosol. Proline dehydrogenase (trans-4-Hydroxy-L-proline) (EC 1.5.99.8), encoded by IIY_RS25335.
- Nicotinamide adenine dinucleotide + L-proline -> 1-Pyrroline-5-carboxylate + 2 proton + Nicotinamide adenine dinucleotide - reduced in the cytosol. L-ProlineNAD+ 5-Oxidoreductase (EC 1.5.1.2, 1.5.99.8), encoded by WP_016118606.1 or IIY_RS20830 or WP_000360727.1 or WP_016118204.1 or WP_016119000.1 or IIY_RS15500 or IIY_RS14725 or IIY_RS28490.
- Flavin adenine dinucleotide oxidized + L-proline -> 1-Pyrroline-5-carboxylate + Flavin adenine dinucleotide reduced + proton in the cytosol. Proline Dehydrogenase (EC 1.5.-.-, 1.5.99.8), encoded by IIY_RS25335.
- L-proline <-> D-proline in the cytosol. proline racemase (EC 5.1.1.4), encoded by (WP_001025573.1 or WP_016117275.1) or IIY_RS13995.
- 2-Oxoglutarate + Ornithine -> L-Glutamate 5-semialdehyde + L-glutamate in the cytosol. ornithine transaminase (EC 2.6.1.13), encoded by IIY_RS04580.
- S-Adenosyl-L-methionine + proton -> S-Adenosylmethioninamine + Carbon dioxide in the cytosol. Adenosylmethionine Decarboxylase (EC 4.1.1.50), encoded by IIY_RS23075 or IIY_RS26210.
- Allophanate + Water + 3 proton -> 2 Carbon dioxide + 2 Ammonium in the cytosol. allophanate hydrolase (EC 3.5.1.54), encoded by IIY_RS15300 and IIY_RS15295.
- 4-Guanidinobutanamide + Water -> 4-Guanidinobutanoate + Ammonium in the cytosol. amidase (EC 3.5.1.4), encoded by IIY_RS20310.
- Water + 2-Phenylacetamide -> Ammonium + phenylacetate in the cytosol. amidase (EC 3.5.1.4), encoded by IIY_RS20310.
- Acetamide + Water -> Acetate + Ammonium in the cytosol. amidase (EC 3.5.1.4), encoded by IIY_RS20310.
- Acrylamide + Water -> acrylate + Ammonium in the cytosol. amidase (EC 3.5.1.4), encoded by IIY_RS20310.
- L-arginine + Water -> L-citrulline + Ammonium in the cytosol. Arginine deiminase (EC 3.5.3.6), encoded by (IIY_RS00545 or WP_000682331.1) or (WP_000682331.1 or IIY_RS00545).
- L-arginine + proton -> agmatinium(2+) + Carbon dioxide in the cytosol. arginine decarboxylase (EC 4.1.1.19), encoded by WP_016118984.1 or WP_000084905.1 or IIY_RS19930.
- agmatinium(2+) + Water -> N-Carbamoylputrescine + Ammonium in the cytosol. Agmantine deiminase (EC 3.5.3.12), encoded by WP_016118397.1 or IIY_RS17280.
- agmatinium(2+) + Water -> Putrescine + Urea in the cytosol. agmatinase (EC 3.5.3.11), encoded by WP_001209831.1 or IIY_RS27015.
- Putrescine + Spermidine <-> trimethylenediaminium + Homospermidine in the cytosol. Spermidine:putrescine 4-aminobutyltransferase, encoded by (IIY_RS21460 or WP_000103892.1) or WP_000504780.1.
- 2 Putrescine <-> Homospermidine + Ammonium in the cytosol. Putrescine:putrescine 4-aminobutyltransferase (ammonia-forming), encoded by IIY_RS21460 or WP_000103892.1.
- ATP + Carbon dioxide + Ammonium <-> ADP + Carbamoyl phosphate + 2 proton in the cytosol. Carbamate kinase (EC 2.7.2.2), encoded by IIY_RS00560 or WP_000113947.1.
- N(2)-acetyl-L-ornithine + Carbamoyl phosphate -> N-Acetyl-L-citrulline + hydrogenphosphate in the cytosol. N-acetylornithine carbamoyltransferase (EC 2.1.3.9), encoded by WP_016118336.1 or WP_000019766.1 or IIY_RS18400 or IIY_RS16775.
- creatinine + Water + proton <-> N-Methylhydantoin + Ammonium in the cytosol. Creatinine iminohydrolase, encoded by IIY_RS16820 or IIY_RS20710.
- 2-Oxoglutarate + erythro-4-hydroxy-L-glutamate(1-) -> 4-hydroxy-2-oxoglutarate(2-) + L-glutamate in the cytosol. L-Erythro-4-Hydroxyglutamate:2-Oxoglutarate Aminotransferase (EC 2.6.1.1), encoded by WP_000761560.1 or WP_016118091.1 or IIY_RS15160 or IIY_RS06535 or IIY_RS08345 or IIY_RS11385 or IIY_RS18795.
- gamma-glutamyl-gamma-butyraldehyde + Water + Nicotinamide adenine dinucleotide phosphate <-> gamma-glutamyl-gamma aminobutyric acid + 2 proton + Nicotinamide adenine dinucleotide phosphate - reduced in the cytosol. gamma-glutamyl-gamma aminobutyric acid dehydrogenase (EC 1.2.1.-), encoded by WP_000414846.1 or WP_016117900.1 or IIY_RS19010 or IIY_RS12060.
- gamma-glutamyl-gamma-butyraldehyde + Water + Nicotinamide adenine dinucleotide <-> gamma-glutamyl-gamma aminobutyric acid + 2 proton + Nicotinamide adenine dinucleotide - reduced in the cytosol. Gamma-glutamyl-gamma aminobutyric acid dehydrogenase, NAD (EC 1.2.1.-), encoded by IIY_RS19010 or WP_016117900.1 or WP_000414846.1 or IIY_RS12060.
- S-Adenosyl-L-methionine + [Myeline basic protein] L-arginine <-> S-Adenosyl-L-homocysteine + proton + [Myeline basic protein] N(omega)-methyl-L-arginine in the cytosol. S-Adenosyl-L-methionine:[myelin-basic-protein]-arginine N-omega methyltransferase, encoded by WP_016118629.1.
- 5-Methylthioadenosine + Water -> 5-Methylthio-D-ribose + Adenine in the cytosol. methylthioadenosine nucleosidase (EC 3.2.2.16), encoded by (IIY_RS14170 or IIY_RS22045 or WP_000820810.1 or IIY_RS12710) and (IIY_RS12710 or IIY_RS14170 or IIY_RS22045).
- 5-Methylthio-D-ribose + ATP -> 5-Methylthio-5-deoxy-D-ribose 1-phosphate + ADP + proton in the cytosol. 5-methylthioribose kinase (EC 2.7.1.100), encoded by (IIY_RS20305 or IIY_RS00410) or WP_016117091.1.
- 5-Methylthio-5-deoxy-D-ribose 1-phosphate <-> 5-Methylthio-5-deoxy-D-ribulose 1-phosphate in the cytosol. 5-Methylthioribose-1-Phosphate Isomerase (EC 5.3.1.23), encoded by IIY_RS20300 or IIY_RS00415.
- 5-Methylthio-5-deoxy-D-ribulose 1-phosphate -> 2,3-diketo-5-methylthio-1-phosphopentane + Water in the cytosol. 5-Methylthio-5-Deoxy-D-Ribulose 1-Phosphate Dehydratase (EC 4.2.1.109), encoded by WP_000811338.1 or IIY_RS20330.
- L-arginine + proton + Nicotinamide adenine dinucleotide phosphate - reduced + O2 -> Water + Nicotinamide adenine dinucleotide phosphate + N-(omega)-Hydroxyarginine in the cytosol. Nitric Oxide Synthase (Intermediate Forming) (EC 1.14.13.39), encoded by IIY_RS27380 or WP_000047624.1.
- Nicotinamide adenine dinucleotide phosphate - reduced + 2 N-(omega)-Hydroxyarginine + 2 O2 -> 2 L-citrulline + 2 Water + proton + Nicotinamide adenine dinucleotide phosphate + 2 Nitric oxide in the cytosol. N-(omega)-Hydroxyarginine,NADPH:oxygen oxidoreductase (nitric-oxide-forming) (EC 1.14.13.165), encoded by IIY_RS27380 or WP_000047624.1.
- 2 Water + 2 proton + N2-Succinyl-L-arginine -> Carbon dioxide + 2 Ammonium + N2-Succinyl-L-ornithine in the cytosol. Succinylarginine dihydrolase (EC 2.6.1.69), encoded by IIY_RS00545 or WP_000682331.1.
- Acetyl-CoA + Spermidine -> N(1)-acetylspermidinium(2+) + Coenzyme A + proton in the cytosol. Spermidine acetyltransferase (EC 2.3.1.57), encoded by WP_001071092.1 or IIY_RS25685.
- Acetyl-CoA + Spermidine -> Coenzyme A + proton + N(8)-acetylspermidinium(2+) in the cytosol. Spermidine acetyltransferase (N8) (EC 2.3.1.57, 2.6.1.29), encoded by IIY_RS25685 or WP_001071092.1.

Subsystem: Arginine and proline metabolism